One subsystem of Generated by homology with MetaCyc database (JunGeng/Microbiota-D3), a genome-scale metabolic model of Granulicatella elegans ATCC 700633: 3 reactions and 4 genes.

reaction | equation | compartment | EC | gene rule | PMID
glucokinase;alpha-D-glucopyranose 6-kinase;ATP:D-glucose 6-phosphotransferase;hexokinase | ATP + D-Glucose → ADP + D-glucose-6-phosphate + H+ | system | 2.7.1.1, 2.7.1.2 | WP_020991389.1 or WP_156902324.1 | -
phosphohexose isomerase;phosphoglucose isomerase;glucose-6-phosphate isomerase;Glucose-6-phosphate isomerase;glucose 6-phosphate isomerase | D-glucose-6-phosphate ⇌ beta-D-fructofuranose 6-phosphate | system | 5.3.1.9 | WP_006702337.1 | -
fructokinase;ATP:D-fructose 6-phosphotransferase;manno(fructo)kinase | ATP + beta-D-fructofuranose → ADP + beta-D-fructofuranose 6-phosphate + H+ | system | 2.7.1.4 | WP_006703928.1 | -

Genes: WP_020991389.1, WP_156902324.1, WP_006703928.1, WP_006702337.1

Subsystem: sucrose degradation III (sucrose invertase)